One subsystem of 790_or_mb1_mdr_rdr_dp_mb2_lib_bz_fix (JorgeAEP/JorgeEspejel_MasterThesis), a genome-scale metabolic model of an organism or community that the file does not name: 8 reactions and 4 genes.
The model file names no subsystems; reactions are grouped by the subsystem or pathway that their identifiers have in BiGG, VMH, KEGG or MetaCyc, so a group may be only a fragment of its pathway.

reaction | equation | compartment | EC | gene rule | PMID
D Amino acid dehydrogenase  val D | FAD + H2O + D Valine → 3-Methyl-2-oxobutanoate + FADH2 + Ammonium | cytosol | - | COMOFD_04489 or COMOFD_05145 or COMOFD_05477 | -
D Amino acid dehydrogenase  arg D | FAD + H2O + D-Arginine → FADH2 + Ammonium + 2-Oxoarginine | cytosol | - | COMOFD_04489 or COMOFD_05145 or COMOFD_05477 | -
D Amino acid dehydrogenase  D met | FAD + H2O + D-Methionine → FADH2 + Ammonium + 2-keto-4-methylthiobutyrate | cytosol | - | COMOFD_04489 or COMOFD_05145 or COMOFD_05477 | -
D Amino acid dehydrogenase  orn D | FAD + H2O + D-Ornithine → FADH2 + Ammonium + 5-Amino-2-oxopentanoate | cytosol | - | COMOFD_04489 or COMOFD_05145 or COMOFD_05477 | -
D Amino acid dehydrogenase  pro D | FAD + D-Proline → FADH2 + H+ + 1-Pyrroline-2-carboxylate | cytosol | - | COMOFD_04489 or COMOFD_05145 or COMOFD_05477 | -
Delta1 piperideine 2 carboxylate reductase | 1-Pyrroline-2-carboxylate + 2 H+ + NADPH → NADP+ + L-Proline | cytosol | - | COMOFD_02718 | -
D Amino acid dehydrogenase  ser D | FAD + H2O + D-Serine → FADH2 + Hydroxypyruvate + Ammonium | cytosol | - | COMOFD_05145 or COMOFD_05477 | -
Cysteine racemase | L-Cysteine ⇌ D-Cysteine | cytosol | - | - | -

Subsystem: Alternate Carbon and Nitrogen source, D Amino acids Metabolism